Others in Escherichia coli KTE55
Subsystem of AGORA2 Escherichia coli KTE55, a genome-scale metabolic model of Escherichia coli KTE55, version 2.01. It holds 6 reactions and 8 genes.

1. Carnityl-CoA dehydratse, EC 4.2.1.149
   L-Carnitinyl-CoA <-> crotonobetainyl-CoA + H2O  (cytosol)
   Genes: A1SI_RS21280 or WP_000004399.1

2. 2,3-dihydroxybenzoate adenylate synthase, EC 2.7.7.58
   2,3-Dihydroxybenzoate + ATP + H+ -> (2,3-Dihydroxybenzoyl)adenylate + Diphosphate  (cytosol)
   Genes: A1SI_RS18050

3. Protein arginine iminohydrolase
   L-Arginyl-Protein + H2O + H+ <-> Ammonium + Protein L-citrulline  (cytosol)
   Genes: A1SI_RS18335

4. NADPH protein-disulfide oxidoreductase
   NADP+ + Protein dithiol <-> H+ + NADPH + Protein disulfide  (cytosol)
   Genes: A1SI_RS23465

5. triphosphoribosyl-dephospho-CoA synthase
   ATP + Dephospho-CoA + H+ <-> Adenine + 2-(5-triphosphoribosyl)-3-dephospho-CoA  (cytosol)
   Genes: A1SI_RS08100 or WP_001295473.1

6. Peptide-methionine thioredoxin-disulfide S-oxidoreductase
   H2O + Peptide-L-methionine + Oxidized thioredoxin <-> Peptide-L-methionine (R)-S-oxide + Reduced thioredoxin  (cytosol)
   Genes: A1SI_RS11945